Cardiolipin Biosynthesis CL(20:5(5Z,8Z,11Z,14Z,17Z)/18:4(6Z,9Z,12Z,15Z)/20:2(11Z,14Z)/18:2(9Z,12Z)) (SMP0708048)

Organism: Rattus norvegicus
Category: Metabolite Pathway / Metabolic

Description
Cardiolipin (CL) is an important component of the inner mitochondrial membrane where it constitutes about 20% of the total lipid composition. It is essential for the optimal function of numerous enzymes that are involved in mitochondrial energy metabolism (Wikipedia). Cardiolipin biosynthesis occurs mainly in the mitochondria, but there also exists an alternative synthesis route for CDP-diacylglycerol that takes place in the endoplasmic reticulum. This second route may supplement this pathway. All membrane-localized enzymes are coloured dark green in the image. First, dihydroxyacetone phosphate (or glycerone phosphate) from glycolysis is used by the cytosolic enzyme glycerol-3-phosphate dehydrogenase [NAD(+)] to synthesize sn-glycerol 3-phosphate. Second, the mitochondrial outer membrane enzyme glycerol-3-phosphate acyltransferase esterifies an acyl-group to the sn-1 position of sn-glycerol 3-phosphate to form 1-acyl-sn-glycerol 3-phosphate (lysophosphatidic acid or LPA). Third, the enzyme 1-acyl-sn-glycerol-3-phosphate acyltransferase converts LPA into phosphatidic acid (PA or 1,2-diacyl-sn-glycerol 3-phosphate) by esterifying an acyl-group to the sn-2 position of the glycerol backbone. PA is then transferred to the inner mitochondrial membrane to continue cardiolipin synthesis. Fourth, magnesium-dependent phosphatidate cytidylyltransferase catalyzes the conversion of PA into CDP-diacylglycerol. Fifth, CDP-diacylglycerol--glycerol-3-phosphate 3-phosphatidyltransferase synthesizes phosphatidylglycerophosphate (PGP). Sixth, phosphatidylglycerophosphatase and protein-tyrosine phosphatase dephosphorylates PGP to form phosphatidylglycerol (PG). Last, cardiolipin synthase catalyzes the synthesis of cardiolipin by transferring a phosphatidyl group from a second CDP-diacylglycerol to PG. It requires a divalent metal cation cofactor.

References
PMID 15057822, PMID 22673903, PMID 15489334, PMID 15632090